Histidine metabolism in an organism or community that the file does not name
Subsystem of Veillonella_7 (cgj-tang/MAMBO_MCMC_run), a genome-scale metabolic model of an organism or community that the file does not name. It holds 10 reactions and 10 genes.
The model file names no subsystems; reactions are grouped by the subsystem or pathway that their identifiers have in BiGG, VMH, KEGG or MetaCyc, so a group may be only a fragment of its pathway.

1. L-Histidinol-phosphate phosphohydrolase, EC 3.1.3.15
   H2O + L-histidinol-phosphate => Phosphate + H+ + L-Histidinol  (cytosol_0)
   Genes: kb|g.2971.peg.1509

2. L-Histidinol:NAD+ oxidoreductase, EC 1.1.1.23
   NAD + L-Histidinol <=> NADH + H+ + L-Histidinal  (cytosol_0)
   Genes: kb|g.2971.peg.1219

3. L-Histidinal:NAD+ oxidoreductase, EC 1.1.1.23
   H2O + NAD + L-Histidinal => NADH + 2 H+ + L-Histidine  (cytosol_0)
   Genes: kb|g.2971.peg.1219

4. 5-Amino-2-oxopentanoate:2-oxoglutarate aminotransferase, EC 2.6.1.9
   2-Oxoglutarate + L-histidinol-phosphate <=> L-Glutamate + imidazole acetol-phosphate  (cytosol_0)
   Genes: (kb|g.2971.peg.1654) and (kb|g.2971.peg.1654)

5. 1-(5-Phospho-D-ribosyl)-ATP:pyrophosphate phosphoribosyl-transferase, EC 2.4.2.17
   ATP + PRPP => PPi + Phosphoribosyl-ATP  (cytosol_0)
   Genes: (kb|g.2971.peg.1231) and unknown gene

6. Phosphoribosyl-ATP pyrophosphohydrolase, EC 3.6.1.31
   H2O + Phosphoribosyl-ATP => PPi + Phosphoribosyl-AMP  (cytosol_0)
   Genes: (kb|g.2971.peg.1196) and ((kb|g.2971.peg.1196) or (kb|g.2971.peg.1364))

7. 1-(5-phospho-D-ribosyl)-AMP 1,6-hydrolase, EC 3.5.4.19
   H2O + Phosphoribosyl-AMP <=> phosphoribosylformiminoaicar-phosphate  (cytosol_0)
   Genes: (kb|g.2971.peg.1196) and ((kb|g.2971.peg.1196) or (kb|g.2971.peg.1364))

8. N-(5'-Phospho-D-ribosylformimino)-5-amino-1-, EC 5.3.1.16
   phosphoribosylformiminoaicar-phosphate <=> phosphoribulosylformimino-AICAR-phosphate  (cytosol_0)
   Genes: kb|g.2971.peg.1743

9. Imidazole-glycerol-3-phosphate synthase, EC 2.4.2.-, 4.1.3.-, 4.3.2.10
   L-Glutamine + phosphoribulosylformimino-AICAR-phosphate => L-Glutamate + H+ + D-erythro-imidazol-glycerol-phosphate + AICAR  (cytosol_0)
   Genes: (kb|g.2971.peg.1862) and (kb|g.2971.peg.1245)

10. D-erythro-1-(Imidazol-4-yl)glycerol 3-phosphate hydro-lyase, EC 4.2.1.19
   D-erythro-imidazol-glycerol-phosphate => H2O + imidazole acetol-phosphate  (cytosol_0)
   Genes: kb|g.2971.peg.1809